# Cardiolipin Biosynthesis CL(10:0/17:0/i-18:0/22:0) (SMP0178538)

Organism: Homo sapiens
Category: Metabolic

## Description
Cardiolipin (CL) is an important component of the inner mitochondrial membrane where it constitutes about 20% of the total lipid composition. It is essential for the optimal function of numerous enzymes that are involved in mitochondrial energy metabolism (Wikipedia). Cardiolipin biosynthesis occurs mainly in the mitochondria, but there also exists an alternative synthesis route for CDP-diacylglycerol that takes place in the endoplasmic reticulum. This second route may supplement this pathway. All membrane-localized enzymes are coloured dark green in the image. First, dihydroxyacetone phosphate (or glycerone phosphate) from glycolysis is used by the cytosolic enzyme glycerol-3-phosphate dehydrogenase [NAD(+)] to synthesize sn-glycerol 3-phosphate. Second, the mitochondrial outer membrane enzyme glycerol-3-phosphate acyltransferase esterifies an acyl-group to the sn-1 position of sn-glycerol 3-phosphate to form 1-acyl-sn-glycerol 3-phosphate (lysophosphatidic acid or LPA). Third, the enzyme 1-acyl-sn-glycerol-3-phosphate acyltransferase converts LPA into phosphatidic acid (PA or 1,2-diacyl-sn-glycerol 3-phosphate) by esterifying an acyl-group to the sn-2 position of the glycerol backbone. PA is then transferred to the inner mitochondrial membrane to continue cardiolipin synthesis. Fourth, magnesium-dependent phosphatidate cytidylyltransferase catalyzes the conversion of PA into CDP-diacylglycerol. Fifth, CDP-diacylglycerol--glycerol-3-phosphate 3-phosphatidyltransferase synthesizes phosphatidylglycerophosphate (PGP). Sixth, phosphatidylglycerophosphatase and protein-tyrosine phosphatase dephosphorylates PGP to form phosphatidylglycerol (PG). Last, cardiolipin synthase catalyzes the synthesis of cardiolipin by transferring a phosphatidyl group from a second CDP-diacylglycerol to PG. It requires a divalent metal cation cofactor.

## References
PMID 16678169, PMID 21173190, PMID 22409430, PMID 18238778, PMID 16460752, PMID 24549054, PMID 7772607, PMID 14702039, PMID 17974005